One subsystem of AGORA2 Enterococcus faecium C68, a genome-scale metabolic model of Enterococcus faecium C68, version 2.01: 102 reactions and 7 genes.

- 2-methylpropionyl-ACP,isobutyryl-ACP + H+ + Malonyl-[acyl-carrier protein] -> 4-methyl-3-oxo-pentanoyl-ACP + acyl carrier protein + CO2 in the cytosol. 2-methylpropionyl-ACPmalonyl-[acyl-carrier-protein] C-acyltransferase (decarboxylating) (EC 2.3.1.41), encoded by EFXG_RS09030 and EFXG_RS09050.
- 4-methyl-3-oxo-pentanoyl-ACP + H+ + NADPH <-> 4-methyl-3-hydroxy-pentanoyl-ACP + NADP+ in the cytosol. 4-methyl-3-oxo-pentanoyl-ACPNADP+ oxidoreductase (EC 1.1.1.100), encoded by EFXG_RS01790 or EFXG_RS09035.
- 3-methylbutanoyl-ACP,isovaleryl-ACP + H+ + Malonyl-[acyl-carrier protein] -> 5-methyl-3-oxo-hexanoyl-ACP + acyl carrier protein + CO2 in the cytosol. 3-methylbutanoyl-ACPmalonyl-[acyl-carrier-protein] C-acyltransferase (decarboxylating) (EC 2.3.1.41), encoded by EFXG_RS09050 and EFXG_RS09030.
- 5-methyl-3-oxo-hexanoyl-ACP + H+ + NADPH <-> 5-methyl-3-hydroxy-hexanoyl-ACP + NADP+ in the cytosol. 5-methyl-3-oxo-hexanoyl-ACPNADP+ oxidoreductase (EC 1.1.1.100), encoded by EFXG_RS01790 or EFXG_RS09035.
- 5-methyl-3-hydroxy-hexanoyl-ACP -> 5-methyl-trans-hex-2-enoyl-ACP + H2O in the cytosol. 5-methyl-3-hydroxy-hexanoyl-ACP hydro-lyase (EC 4.2.1.59), no gene assigned.
- 5-methyl-trans-hex-2-enoyl-ACP + H+ + NADH -> 5-methyl-hexanoyl-ACP + NAD+ in the cytosol. 5-methyl-trans-hex-2-enoyl-ACPNAD+ oxidoreductase (A-specific) (EC 1.3.1.9), encoded by EFXG_RS07375.
- 5-methyl-hexanoyl-ACP + H+ + Malonyl-[acyl-carrier protein] -> 7-methyl-3-oxo-octanoyl-ACP + acyl carrier protein + CO2 in the cytosol. 5-methyl-hexanoyl-ACPmalonyl-[acyl-carrier-protein] C-acyltransferase (decarboxylating) (EC 2.3.1.41), encoded by EFXG_RS09050 and EFXG_RS09030.
- 7-methyl-3-oxo-octanoyl-ACP + H+ + NADPH <-> 7-methyl-3-hydroxy-octanoyl-ACP + NADP+ in the cytosol. 7-methyl-3-oxo-octanoyl-ACPNADP+ oxidoreductase (EC 1.1.1.100), encoded by EFXG_RS09035 or EFXG_RS01790.
- 7-methyl-3-hydroxy-octanoyl-ACP -> 7-methyl-trans-oct-2-enoyl-ACP + H2O in the cytosol. 7-methyl-3-hydroxy-octanoyl-ACP hydro-lyase (EC 4.2.1.59), no gene assigned.
- 7-methyl-trans-oct-2-enoyl-ACP + H+ + NADH -> 7-methyl-octanoyl-ACP + NAD+ in the cytosol. 7-methyl-trans-oct-2-enoyl-ACPNAD+ oxidoreductase (A-specific) (EC 1.3.1.9), encoded by EFXG_RS07375.
- 7-methyl-octanoyl-ACP + H+ + Malonyl-[acyl-carrier protein] -> 9-methyl-3-oxo-decanoyl-ACP + acyl carrier protein + CO2 in the cytosol. 7-methyl-octanoyl-ACPmalonyl-[acyl-carrier-protein] C-acyltransferase (decarboxylating) (EC 2.3.1.41), encoded by EFXG_RS09030 and EFXG_RS09050.
- 9-methyl-3-oxo-decanoyl-ACP + H+ + NADPH <-> 9-methyl-3-hydroxy-decanoyl-ACP + NADP+ in the cytosol. 9-methyl-3-oxo-decanoyl-ACPNADP+ oxidoreductase (EC 1.1.1.100), encoded by EFXG_RS09035 or EFXG_RS01790.
- 9-methyl-3-hydroxy-decanoyl-ACP -> 9-methyl-trans-dec-2-enoyl-ACP + H2O in the cytosol. 9-methyl-3-hydroxy-decanoyl-ACP hydro-lyase (EC 4.2.1.59), no gene assigned.
- 9-methyl-trans-dec-2-enoyl-ACP + H+ + NADH -> 9-methyl-decanoyl-ACP + NAD+ in the cytosol. 9-methyl-trans-dec-2-enoyl-ACPNAD+ oxidoreductase (A-specific) (EC 1.3.1.9), encoded by EFXG_RS07375.
- 9-methyl-decanoyl-ACP + H+ + Malonyl-[acyl-carrier protein] -> 11-methyl-3-oxo-dodecanoyl-ACP + acyl carrier protein + CO2 in the cytosol. 9-methyl-decanoyl-ACPmalonyl-[acyl-carrier-protein] C-acyltransferase (decarboxylating) (EC 2.3.1.41), encoded by EFXG_RS09050 and EFXG_RS09030.
- 11-methyl-3-oxo-dodecanoyl-ACP + H+ + NADPH <-> 11-methyl-3-hydroxy-dodecanoyl-ACP + NADP+ in the cytosol. 11-methyl-3-oxo-dodecanoyl-ACPNADP+ oxidoreductase (EC 1.1.1.100), encoded by EFXG_RS09035 or EFXG_RS01790.
- 11-methyl-3-hydroxy-dodecanoyl-ACP -> 11-methyl-trans-dodec-2-enoyl-ACP + H2O in the cytosol. 11-methyl-3-hydroxy-dodecanoyl-ACP hydro-lyase (EC 4.2.1.59), no gene assigned.
- 11-methyl-trans-dodec-2-enoyl-ACP + H+ + NADH -> 11-methyl-dodecanoyl-ACP + NAD+ in the cytosol. 11-methyl-trans-dodec-2-enoyl-ACPNAD+ oxidoreductase (A-specific) (EC 1.3.1.9), encoded by EFXG_RS07375.
- 11-methyl-dodecanoyl-ACP + H+ + Malonyl-[acyl-carrier protein] -> 13-methyl-3-oxo-tetra-decanoyl-ACP + acyl carrier protein + CO2 in the cytosol. 11-methyl-dodecanoyl-ACPmalonyl-[acyl-carrier-protein] C-acyltransferase (decarboxylating) (EC 2.3.1.41), encoded by EFXG_RS09030 and EFXG_RS09050.
- 13-methyl-3-oxo-tetra-decanoyl-ACP + H+ + NADPH <-> 13-methyl-3-hydroxy-tetra-decanoyl-ACP + NADP+ in the cytosol. 13-methyl-3-oxo-tetra-decanoyl-ACPNADP+ oxidoreductase (EC 1.1.1.100), encoded by EFXG_RS01790 or EFXG_RS09035.
- 13-methyl-3-hydroxy-tetra-decanoyl-ACP -> 13-methyl-trans-tetra-dec-2-enoyl-ACP + H2O in the cytosol. 13-methyl-3-hydroxy-tetra-decanoyl-ACP hydro-lyase (EC 4.2.1.59), no gene assigned.
- 13-methyl-trans-tetra-dec-2-enoyl-ACP + H+ + NADH -> 13-methyl-tetra-decanoyl-ACP + NAD+ in the cytosol. 13-methyl-trans-tetra-dec-2-enoyl-ACPNAD+ oxidoreductase (A-specific) (EC 1.3.1.9), encoded by EFXG_RS07375.
- 13-methyl-tetra-decanoyl-ACP + H+ + Malonyl-[acyl-carrier protein] -> 15-methyl-3-oxo-hexa-decanoyl-ACP + acyl carrier protein + CO2 in the cytosol. 13-methyl-tetra-decanoyl-ACPmalonyl-[acyl-carrier-protein] C-acyltransferase (decarboxylating) (EC 2.3.1.41), encoded by EFXG_RS09030 and EFXG_RS09050.
- 15-methyl-3-oxo-hexa-decanoyl-ACP + H+ + NADPH <-> 15-methyl-3-hydroxy-hexa-decanoyl-ACP + NADP+ in the cytosol. 15-methyl-3-oxo-hexa-decanoyl-ACPNADP+ oxidoreductase (EC 1.1.1.100), encoded by EFXG_RS09035 or EFXG_RS01790.
- 15-methyl-3-hydroxy-hexa-decanoyl-ACP -> 15-methyl-trans-hexa-dec-2-enoyl-ACP + H2O in the cytosol. 15-methyl-3-hydroxy-hexa-decanoyl-ACP hydro-lyase (EC 4.2.1.59), no gene assigned.
- 15-methyl-trans-hexa-dec-2-enoyl-ACP + H+ + NADH -> 15-methyl-hexa-decanoyl-ACP + NAD+ in the cytosol. 15-methyl-trans-hexa-dec-2-enoyl-ACPNAD+ oxidoreductase (A-specific) (EC 1.3.1.9), encoded by EFXG_RS07375.
- 2-methylbutanoyl-ACP,2-methylbutyryl-ACP + H+ + Malonyl-[acyl-carrier protein] -> 4-methyl-3-oxo-hexanoyl-ACP + acyl carrier protein + CO2 in the cytosol. 4-methyl-3-oxo-hexanoyl-ACPmalonyl-[acyl-carrier-protein] C-acyltransferase (decarboxylating) (EC 2.3.1.41), encoded by EFXG_RS09030 and EFXG_RS09050.
- 4-methyl-3-oxo-hexanoyl-ACP + H+ + NADPH <-> 4-methyl-3-hydroxy-hexanoyl-ACP + NADP+ in the cytosol. 4-methyl-3-oxo-hexanoyl-ACPNADP+ oxidoreductase (EC 1.1.1.100), encoded by EFXG_RS01790 or EFXG_RS09035.
- 4-methyl-3-hydroxy-hexanoyl-ACP -> 4-methyl-trans-hex-2-enoyl-ACP + H2O in the cytosol. 4-methyl-3-hydroxy-hexanoyl-ACP hydro-lyase (EC 4.2.1.59), no gene assigned.
- 4-methyl-trans-hex-2-enoyl-ACP + H+ + NADH -> 4-methyl-hexanoyl-ACP + NAD+ in the cytosol. 4-methyl-trans-hex-2-enoyl-ACPNAD+ oxidoreductase (A-specific) (EC 1.3.1.9), encoded by EFXG_RS07375.
- 4-methyl-hexanoyl-ACP + H+ + Malonyl-[acyl-carrier protein] -> 6-methyl-3-oxo-octanoyl-ACP + acyl carrier protein + CO2 in the cytosol. 4-methyl-hexanoyl-ACPmalonyl-[acyl-carrier-protein] C-acyltransferase (decarboxylating) (EC 2.3.1.41), encoded by EFXG_RS09030 and EFXG_RS09050.
- 6-methyl-3-oxo-octanoyl-ACP + H+ + NADPH <-> 6-methyl-3-hydroxy-octanoyl-ACP + NADP+ in the cytosol. 6-methyl-3-oxo-octanoyl-ACPNADP+ oxidoreductase (EC 1.1.1.100), encoded by EFXG_RS09035 or EFXG_RS01790.
- 6-methyl-3-hydroxy-octanoyl-ACP -> 6-methyl-trans-oct-2-enoyl-ACP + H2O in the cytosol. 6-methyl-3-hydroxy-octanoyl-ACP hydro-lyase (EC 4.2.1.59), no gene assigned.
- 6-methyl-trans-oct-2-enoyl-ACP + H+ + NADH -> 6-methyl-octanoyl-ACP + NAD+ in the cytosol. 6-methyl-trans-oct-2-enoyl-ACPNAD+ oxidoreductase (A-specific) (EC 1.3.1.9), encoded by EFXG_RS07375.
- 6-methyl-octanoyl-ACP + H+ + Malonyl-[acyl-carrier protein] -> 8-methyl-3-oxo-decanoyl-ACP + acyl carrier protein + CO2 in the cytosol. 6-methyl-octanoyl-ACPmalonyl-[acyl-carrier-protein] C-acyltransferase (decarboxylating) (EC 2.3.1.41), encoded by EFXG_RS09050 and EFXG_RS09030.
- 8-methyl-3-oxo-decanoyl-ACP + H+ + NADPH <-> 8-methyl-3-hydroxy-decanoyl-ACP + NADP+ in the cytosol. 8-methyl-3-oxo-decanoyl-ACPNADP+ oxidoreductase (EC 1.1.1.100), encoded by EFXG_RS01790 or EFXG_RS09035.
- 8-methyl-3-hydroxy-decanoyl-ACP -> 8-methyl-trans-dec-2-enoyl-ACP + H2O in the cytosol. 8-methyl-3-hydroxy-decanoyl-ACP hydro-lyase (EC 4.2.1.59), no gene assigned.
- 8-methyl-trans-dec-2-enoyl-ACP + H+ + NADH -> 8-methyl-decanoyl-ACP + NAD+ in the cytosol. 8-methyl-trans-dec-2-enoyl-ACPNAD+ oxidoreductase (A-specific) (EC 1.3.1.9), encoded by EFXG_RS07375.
- 8-methyl-decanoyl-ACP + H+ + Malonyl-[acyl-carrier protein] -> 10-methyl-3-oxo-dodecanoyl-ACP + acyl carrier protein + CO2 in the cytosol. 8-methyl-decanoyl-ACPmalonyl-[acyl-carrier-protein] C-acyltransferase (decarboxylating) (EC 2.3.1.41), encoded by EFXG_RS09050 and EFXG_RS09030.
- 10-methyl-3-oxo-dodecanoyl-ACP + H+ + NADPH <-> 10-methyl-3-hydroxy-dodecanoyl-ACP + NADP+ in the cytosol. 10-methyl-3-oxo-dodecanoyl-ACPNADP+ oxidoreductase (EC 1.1.1.100), encoded by EFXG_RS01790 or EFXG_RS09035.
- 10-methyl-3-hydroxy-dodecanoyl-ACP -> 10-methyl-trans-dodec-2-enoyl-ACP + H2O in the cytosol. 10-methyl-3-hydroxy-dodecanoyl-ACP hydro-lyase (EC 4.2.1.59), no gene assigned.
- 10-methyl-trans-dodec-2-enoyl-ACP + H+ + NADH -> 10-methyl-dodecanoyl-ACP + NAD+ in the cytosol. 10-methyl-trans-dodec-2-enoyl-ACPNAD+ oxidoreductase (A-specific) (EC 1.3.1.9), encoded by EFXG_RS07375.
- 10-methyl-dodecanoyl-ACP + H+ + Malonyl-[acyl-carrier protein] -> 12-methyl-3-oxo-tetra-decanoyl-ACP + acyl carrier protein + CO2 in the cytosol. 10-methyl-dodecanoyl-ACPmalonyl-[acyl-carrier-protein] C-acyltransferase (decarboxylating) (EC 2.3.1.41), encoded by EFXG_RS09030 and EFXG_RS09050.
- 12-methyl-3-oxo-tetra-decanoyl-ACP + H+ + NADPH <-> 12-methyl-3-hydroxy-tetra-decanoyl-ACP + NADP+ in the cytosol. 12-methyl-3-oxo-tetra-decanoyl-ACPNADP+ oxidoreductase (EC 1.1.1.100), encoded by EFXG_RS09035 or EFXG_RS01790.
- 12-methyl-3-hydroxy-tetra-decanoyl-ACP -> 12-methyl-trans-tetra-dec-2-enoyl-ACP + H2O in the cytosol. 12-methyl-3-hydroxy-tetra-decanoyl-ACP hydro-lyase (EC 4.2.1.59), no gene assigned.
- 12-methyl-trans-tetra-dec-2-enoyl-ACP + H+ + NADH -> 12-methyl-tetra-decanoyl-ACP + NAD+ in the cytosol. 12-methyl-trans-tetra-dec-2-enoyl-ACPNAD+ oxidoreductase (A-specific) (EC 1.3.1.9), encoded by EFXG_RS07375.
- 12-methyl-tetra-decanoyl-ACP + H+ + Malonyl-[acyl-carrier protein] -> 14-methyl-3-oxo-hexa-decanoyl-ACP + acyl carrier protein + CO2 in the cytosol. 12-methyl-tetra-decanoyl-ACPmalonyl-[acyl-carrier-protein] C-acyltransferase (decarboxylating) (EC 2.3.1.41), encoded by EFXG_RS09050 and EFXG_RS09030.
- 14-methyl-3-oxo-hexa-decanoyl-ACP + H+ + NADPH <-> 14-methyl-3-hydroxy-hexa-decanoyl-ACP + NADP+ in the cytosol. 14-methyl-3-oxo-hexa-decanoyl-ACPNADP+ oxidoreductase (EC 1.1.1.100), encoded by EFXG_RS01790 or EFXG_RS09035.
- 14-methyl-3-hydroxy-hexa-decanoyl-ACP -> 14-methyl-trans-hexa-dec-2-enoyl-ACP + H2O in the cytosol. 14-methyl-3-hydroxy-hexa-decanoyl-ACP hydro-lyase (EC 4.2.1.59), no gene assigned.
- 14-methyl-trans-hexa-dec-2-enoyl-ACP + H+ + NADH -> 14-methyl-hexa-decanoyl-ACP + NAD+ in the cytosol. 14-methyl-trans-hexa-dec-2-enoyl-ACPNAD+ oxidoreductase (A-specific) (EC 1.3.1.9), encoded by EFXG_RS07375.
- H+ + NADH + trans-Dec-2-enoyl-[acyl-carrier protein] -> Decanoyl-ACP (n-C10:0ACP) + NAD+ in the cytosol. enoyl-[acyl-carrier-protein] reductase (NADH) (n-C10:0) (EC 1.3.1.9), encoded by EFXG_RS07375.
- Decanoyl-ACP (n-C10:0ACP) + H+ + Malonyl-[acyl-carrier protein] -> 3-Oxododecanoyl-[acyl-carrier protein] + acyl carrier protein + CO2 in the cytosol. 3-oxoacyl-[acyl-carrier-protein] synthase (n-C12:0) (EC 2.3.1.41), encoded by EFXG_RS09030 and EFXG_RS09050.
- 3-Oxododecanoyl-[acyl-carrier protein] + H+ + NADPH <-> (R)-3-Hydroxydodecanoyl-[acyl-carrier protein] + NADP+ in the cytosol. 3-oxoacyl-[acyl-carrier-protein] reductase (n-C12:0) (EC 1.1.1.100), encoded by EFXG_RS01790 or EFXG_RS09035.
- 10-methyl-trans-undec-2-enoyl-ACP + H+ + NADH -> 10-methyl-undecanoyl-ACP + NAD+ in the cytosol. 10-methyl-trans-undec-2-enoyl-ACPNAD+ oxidoreductase (A-specific) (EC 1.3.1.9), encoded by EFXG_RS07375.
- 10-methyl-undecanoyl-ACP + H+ + Malonyl-[acyl-carrier protein] -> 12-methyl-3-oxo-tridecanoyl-ACP + acyl carrier protein + CO2 in the cytosol. 10-methyl-undecanoyl-ACPmalonyl-[acyl-carrier-protein] C-acyltransferase (decarboxylating) (EC 2.3.1.41), encoded by EFXG_RS09050 and EFXG_RS09030.
- 12-methyl-3-oxo-tridecanoyl-ACP + H+ + NADPH <-> 12-methyl-3-hydroxy-tridecanoyl-ACP + NADP+ in the cytosol. 12-methyl-3-oxo-tridecanoyl-ACPNADP+ oxidoreductase (EC 1.1.1.100), encoded by EFXG_RS09035 or EFXG_RS01790.
- H+ + NADH + trans-Dodec-2-enoyl-[acyl-carrier protein] -> Dodecanoyl-ACP (n-C12:0ACP) + NAD+ in the cytosol. enoyl-[acyl-carrier-protein] reductase (NADH) (n-C12:0) (EC 1.3.1.9), encoded by EFXG_RS07375.
- Dodecanoyl-ACP (n-C12:0ACP) + H+ + Malonyl-[acyl-carrier protein] -> 3-Oxotetradecanoyl-[acyl-carrier protein] + acyl carrier protein + CO2 in the cytosol. 3-oxoacyl-[acyl-carrier-protein] synthase (n-C14:0) (EC 2.3.1.41), encoded by EFXG_RS09030 and EFXG_RS09050.
- 3-Oxotetradecanoyl-[acyl-carrier protein] + H+ + NADPH <-> (R)-3-Hydroxytetradecanoyl-[acyl-carrier protein] + NADP+ in the cytosol. 3-oxoacyl-[acyl-carrier-protein] reductase (n-C14:0) (EC 1.1.1.100), encoded by EFXG_RS01790 or EFXG_RS09035.
- 12-methyl-trans-tridec-2-enoyl-ACP + H+ + NADH -> 12-methyl-tridecanoyl-ACP + NAD+ in the cytosol. 12-methyl-trans-tridec-2-enoyl-ACPNAD+ oxidoreductase (A-specific) (EC 1.3.1.9), encoded by EFXG_RS07375.
- 12-methyl-tridecanoyl-ACP + H+ + Malonyl-[acyl-carrier protein] -> 14-methyl-3-oxo-pentadecanoyl-ACP + acyl carrier protein + CO2 in the cytosol. 12-methyl-tridecanoyl-ACPmalonyl-[acyl-carrier-protein] C-acyltransferase (decarboxylating) (EC 2.3.1.41), encoded by EFXG_RS09030 and EFXG_RS09050.
- 14-methyl-3-oxo-pentadecanoyl-ACP + H+ + NADPH <-> 14-methyl-3-hydroxy-pentadecanoyl-ACP + NADP+ in the cytosol. 14-methyl-3-oxo-pentadecanoyl-ACPNADP+ oxidoreductase (EC 1.1.1.100), encoded by EFXG_RS09035 or EFXG_RS01790.
- H+ + NADH + trans-Tetradec-2-enoyl-[acyl-carrier protein] -> Myristoyl-ACP (n-C14:0ACP) + NAD+ in the cytosol. enoyl-[acyl-carrier-protein] reductase (NADH) (n-C14:0) (EC 1.3.1.9), encoded by EFXG_RS07375.
- H+ + Malonyl-[acyl-carrier protein] + Myristoyl-ACP (n-C14:0ACP) -> 3-Oxohexadecanoyl-[acyl-carrier protein] + acyl carrier protein + CO2 in the cytosol. 3-oxoacyl-[acyl-carrier-protein] synthase (n-C16:0) (EC 2.3.1.41), encoded by EFXG_RS09030 and EFXG_RS09050.
- 3-Oxohexadecanoyl-[acyl-carrier protein] + H+ + NADPH <-> R-3-hydroxypalmitoyl-[acyl-carrier protein] + NADP+ in the cytosol. 3-oxoacyl-[acyl-carrier-protein] reductase (n-C16:0) (EC 1.1.1.100), encoded by EFXG_RS01790 or EFXG_RS09035.
- 14-methyl-trans-pentadec-2-enoyl-ACP + H+ + NADH -> 14-methyl-pentadecanoyl-ACP + NAD+ in the cytosol. 14-methyl-trans-pentadec-2-enoyl-ACPNAD+ oxidoreductase (A-specific) (EC 1.3.1.9), encoded by EFXG_RS07375.
- H+ + NADH + trans-Hexadec-2-enoyl-[acyl-carrier protein] -> NAD+ + Palmitoyl-ACP (n-C16:0ACP) in the cytosol. enoyl-[acyl-carrier-protein] reductase (NADH) (n-C16:0) (EC 1.3.1.9), encoded by EFXG_RS07375.
- H+ + Malonyl-[acyl-carrier protein] + Palmitoyl-ACP (n-C16:0ACP) -> 3-Oxooctadecanoyl-[acyl-carrier protein] + acyl carrier protein + CO2 in the cytosol. 3-oxoacyl-[acyl-carrier-protein] synthase (n-C18:0) (EC 2.3.1.41), encoded by EFXG_RS09030 and EFXG_RS09050.
- 3-Oxooctadecanoyl-[acyl-carrier protein] + H+ + NADPH <-> (R)-3-Hydroxyoctadecanoyl-[acyl-carrier protein] + NADP+ in the cytosol. 3-oxoacyl-[acyl-carrier-protein] reductase (n-C18:0) (EC 1.1.1.100), encoded by EFXG_RS09035 or EFXG_RS01790.
- H+ + NADH + trans-octadec-2-enoyl-[acyl-carrier protein] -> NAD+ + Octadecanoyl-ACP (n-C18:0ACP) in the cytosol. enoyl-[acyl-carrier-protein] reductase (NADH) (n-C18:0) (EC 1.3.1.9), encoded by EFXG_RS07375.
- But-2-enoyl-[acyl-carrier protein] + H+ + NADH -> Butyryl-ACP (n-C4:0ACP) + NAD+ in the cytosol. enoyl-[acyl-carrier-protein] reductase (NADH) (n-C4:0) (EC 1.3.1.9), encoded by EFXG_RS07375.
- Butyryl-ACP (n-C4:0ACP) + H+ + Malonyl-[acyl-carrier protein] -> 3-Oxohexanoyl-[acyl-carrier protein] + acyl carrier protein + CO2 in the cytosol. 3-oxoacyl-[acyl-carrier-protein] synthase (n-C6:0) (EC 2.3.1.41), encoded by EFXG_RS09050 and EFXG_RS09030.
- 3-Oxohexanoyl-[acyl-carrier protein] + H+ + NADPH <-> (R)-3-Hydroxyhexanoyl-[acyl-carrier protein] + NADP+ in the cytosol. 3-oxoacyl-[acyl-carrier-protein] reductase (n-C6:0) (EC 1.1.1.100), encoded by EFXG_RS01790 or EFXG_RS09035.
- 4-methyl-trans-pent-2-enoyl-ACP + H+ + NADH -> 4-methyl-pentanoyl-ACP + NAD+ in the cytosol. 4-methyl-trans-pent-2-enoyl-ACPNAD+ oxidoreductase (A-specific) (EC 1.3.1.9), encoded by EFXG_RS07375.
- 4-methyl-pentanoyl-ACP + H+ + Malonyl-[acyl-carrier protein] -> 6-methyl-3-oxo-heptanoyl-ACP + acyl carrier protein + CO2 in the cytosol. 4-methyl-pentanoyl-ACPmalonyl-[acyl-carrier-protein] C-acyltransferase (decarboxylating) (EC 2.3.1.41), encoded by EFXG_RS09030 and EFXG_RS09050.
- 6-methyl-3-oxo-heptanoyl-ACP + H+ + NADPH <-> 6-methyl-3-hydroxy-heptanoyl-ACP + NADP+ in the cytosol. 6-methyl-3-oxo-heptanoyl-ACPNADP+ oxidoreductase (EC 1.1.1.100), encoded by EFXG_RS09035 or EFXG_RS01790.
- H+ + NADH + trans-Hex-2-enoyl-[acyl-carrier protein] -> Hexanoyl-ACP (n-C6:0ACP) + NAD+ in the cytosol. enoyl-[acyl-carrier-protein] reductase (NADH) (n-C6:0) (EC 1.3.1.9), encoded by EFXG_RS07375.
- H+ + Hexanoyl-ACP (n-C6:0ACP) + Malonyl-[acyl-carrier protein] -> 3-Oxooctanoyl-[acyl-carrier protein] + acyl carrier protein + CO2 in the cytosol. 3-oxoacyl-[acyl-carrier-protein] synthase (n-C8:0) (EC 2.3.1.41), encoded by EFXG_RS09050 and EFXG_RS09030.
- 3-Oxooctanoyl-[acyl-carrier protein] + H+ + NADPH <-> (R)-3-Hydroxyoctanoyl-[acyl-carrier protein] + NADP+ in the cytosol. 3-oxoacyl-[acyl-carrier-protein] reductase (n-C8:0) (EC 1.1.1.100), encoded by EFXG_RS09035 or EFXG_RS01790.
- 6-methyl-trans-hept-2-enoyl-ACP + H+ + NADH -> 6-methyl-heptanoyl-ACP + NAD+ in the cytosol. 6-methyl-trans-hept-2-enoyl-ACPNAD+ oxidoreductase (A-specific) (EC 1.3.1.9), encoded by EFXG_RS07375.
- 6-methyl-heptanoyl-ACP + H+ + Malonyl-[acyl-carrier protein] -> 8-methyl-3-oxo-nonanoyl-ACP + acyl carrier protein + CO2 in the cytosol. 6-methyl-heptanoyl-ACPmalonyl-[acyl-carrier-protein] C-acyltransferase (decarboxylating) (EC 2.3.1.41), encoded by EFXG_RS09050 and EFXG_RS09030.
- 8-methyl-3-oxo-nonanoyl-ACP + H+ + NADPH <-> 8-methyl-3-hydroxy-nonanoyl-ACP + NADP+ in the cytosol. 8-methyl-3-oxo-nonanoyl-ACPNADP+ oxidoreductase (EC 1.1.1.100), encoded by EFXG_RS01790 or EFXG_RS09035.
- H+ + NADH + trans-Oct-2-enoyl-[acyl-carrier protein] -> NAD+ + Octanoyl-ACP (n-C8:0ACP) in the cytosol. enoyl-[acyl-carrier-protein] reductase (NADH) (n-C8:0) (EC 1.3.1.9), encoded by EFXG_RS07375.
- H+ + Malonyl-[acyl-carrier protein] + Octanoyl-ACP (n-C8:0ACP) -> 3-Oxodecanoyl-[acyl-carrier protein] + acyl carrier protein + CO2 in the cytosol. 3-oxoacyl-[acyl-carrier-protein] synthase (n-C10:0) (EC 2.3.1.41), encoded by EFXG_RS09050 and EFXG_RS09030.
- 3-Oxodecanoyl-[acyl-carrier protein] + H+ + NADPH <-> (R)-3-Hydroxydecanoyl-[acyl-carrier protein] + NADP+ in the cytosol. 3-oxoacyl-[acyl-carrier-protein] reductase (n-C10:0) (EC 1.1.1.100), encoded by EFXG_RS01790 or EFXG_RS09035.
- 8-methyl-trans-non-2-enoyl-ACP + H+ + NADH -> 8-methyl-nonanoyl-ACP + NAD+ in the cytosol. 8-methyl-trans-non-2-enoyl-ACPNAD+ oxidoreductase (A-specific) (EC 1.3.1.9), encoded by EFXG_RS07375.
- 8-methyl-nonanoyl-ACP + H+ + Malonyl-[acyl-carrier protein] -> 10-methyl-3-oxo-undecanoyl-ACP + acyl carrier protein + CO2 in the cytosol. 8-methyl-nonanoyl-ACPmalonyl-[acyl-carrier-protein] C-acyltransferase (decarboxylating) (EC 2.3.1.41), encoded by EFXG_RS09030 and EFXG_RS09050.
- 10-methyl-3-oxo-undecanoyl-ACP + H+ + NADPH <-> 10-methyl-3-hydroxy-undecanoyl-ACP + NADP+ in the cytosol. 10-methyl-3-oxo-undecanoyl-ACPNADP+ oxidoreductase (EC 1.1.1.100), encoded by EFXG_RS09035 or EFXG_RS01790.
- ATP + CoA + tetradecanoate (n-C14:0) -> AMP + Diphosphate + Tetradecanoyl-CoA (n-C14:0CoA) in the cytosol. Fatty-Acid- Coenzyme A Ligase (Tetradecanoate) (EC 6.2.1.3), encoded by EFXG_RS06770.
- ATP + CoA + Hexadecanoate (n-C16:0) -> AMP + Palmitoyl-CoA (n-C16:0CoA) + Diphosphate in the cytosol. C160 Fatty Acid Activation (EC 6.2.1.3), encoded by EFXG_RS06770.
- ATP + CoA + Hexadecenoate (n-C16:1) <-> AMP + Hexadecenoyl-CoA (n-C16:1CoA) + Diphosphate in the cytosol. Fatty-Acid- Coenzyme A Ligase (Hexadecenoate), encoded by EFXG_RS06770.
- ATP + CoA + octadecanoate (n-C18:0) -> AMP + Diphosphate + Stearoyl-CoA (n-C18:0CoA) in the cytosol. C180 Fatty Acid Activation (EC 6.2.1.3), encoded by EFXG_RS06770.
- ATP + CoA + octadecenoate (n-C18:1) -> AMP + Octadecenoyl-CoA (n-C18:1CoA) + Diphosphate in the cytosol. C181 Fatty Acid Activation (EC 6.2.1.3), encoded by EFXG_RS06770.
- ATP + CoA + Fatty acid (Anteiso-C15:0) <-> fa4coa,Anteiso-C15:0 CoA Anteisopentadecanoyl-CoA + AMP + Diphosphate in the cytosol. fatty-acid--CoA ligase (ANTEISO15) (EC 6.2.1.3), encoded by EFXG_RS06770.
- ATP + CoA + Fatty acid (Anteiso-C17:0) <-> fa12coa,Anteiso-C17:0 CoA Anteisoheptadecanoyl-CoA + AMP + Diphosphate in the cytosol. fatty-acid--CoA ligase (ANTEISO17) (EC 6.2.1.3), encoded by EFXG_RS06770.
- ATP + CoA + Fatty acid (Iso-C14:0) <-> AMP + fa1coa,Iso-C14:0 CoA Isotetradecanoyl-CoA + Diphosphate in the cytosol. fatty-acid--CoA ligase (ISO14) (EC 6.2.1.3), encoded by EFXG_RS06770.
- ATP + CoA + Fatty acid (Iso-C15:0) <-> AMP + fa3coa,Iso-C15:0 CoA Isopentadecanoyl-CoA + Diphosphate in the cytosol. fatty-acid--CoA ligase (ISO15) (EC 6.2.1.3), encoded by EFXG_RS06770.
- ATP + CoA + Fatty acid (iso-C16:0) <-> AMP + fa6coa,Iso-C16:0 CoA Isohexadecanoyl-CoA + Diphosphate in the cytosol. fatty-acid--CoA ligase (ISO16) (EC 6.2.1.3), encoded by EFXG_RS06770.
- ATP + CoA + Fatty acid (Iso-C17:0) <-> AMP + fa11coa, Iso-C17:0 CoA Isoheptadecanoyl-CoA + Diphosphate in the cytosol. fatty-acid--CoA ligase (ISO17) (EC 6.2.1.3), encoded by EFXG_RS06770.
- Acetyl-ACP + H+ + Malonyl-[acyl-carrier protein] -> acyl carrier protein + Acetoacetyl-ACP + CO2 in the cytosol. beta-ketoacyl-ACP synthase (EC 2.3.1.41), encoded by EFXG_RS09030 and EFXG_RS09050.
- Acetoacetyl-ACP + H+ + NADPH <-> (3R)-3-Hydroxyacyl-[acyl-carrier protein] + NADP+ in the cytosol. 3-oxoacyl-[acyl-carrier-protein] reductase (n-C4:0) (EC 1.1.1.100), encoded by EFXG_RS01790 or EFXG_RS09035.
- arachidyl coenzyme A + H2O <-> arachidate + CoA + H+ in the cytosol. Palmitoyl Coenzyme A Hydrolase, encoded by WP_002289317.1.

Genes: EFXG_RS01790, EFXG_RS09035, EFXG_RS09050, EFXG_RS09030, EFXG_RS07375, EFXG_RS06770, WP_002289317.1

Subsystem: Fatty acid synthesis